Phosphatidylethanolamine Biosynthesis PE(18:4(6Z,9Z,12Z,15Z)/20:3(8Z,11Z,14Z)) (SMP0087749, PW088768)

Organism: Rattus norvegicus
Category: Metabolite Pathway / Metabolic
Propagated by homology from PW016262

Summary:
Phosphatidylethanolamines (PE) are a class of phospholipids that incorporate a phosphoric acid headgroup into a diacylglycerol backbone. They are the second most abundant phospholipid in eukaryotic cell membranes, and contrary to phosphatidylcholine, it is concentrated with phosphatidylserine in the cell membrane's inner leaflet. In the visualization, all enzymes that are dark green in colour are membrane-localized. The first pathway synthesizes phosphatidylethanolamine from ethanolamine via the Kennedy pathway. First, the cytosol-localized enzyme choline/ethanolamine kinase catalyzes the conversion of choline into phosphocholine. Second, choline-phosphate cytidylyltransferase, localized to the endoplasmic reticulum membrane, catalyzes the conversion of phosphocholine to CDP-choline. Last, choline/ethanolaminephosphotransferase catalyzes phosphatidylcholine biosynthesis from CDP-choline. It requires either magnesium or manganese ions as cofactors. Phosphatidylethanolamine is also synthesized from phosphatidylserine at the mitochondrial inner membrane by phosphatidylserine decarboxylase. Phosphatidylserine, itself, is synthesized using a base-exchange reaction with phosphatidylcholine. This reaction is catalyzed by phosphatidylserine synthase which is located in the endoplasmic reticulum membrane.

Reactions:
1. L-Serine + PC(18:4(6Z,9Z,12Z,15Z)/20:3(8Z,11Z,14Z)) => PS(18:4(6Z,9Z,12Z,15Z)/20:3(8Z,11Z,14Z)) + Choline; catalyst: Phosphatidylserine synthase 1 (Ptdss1); EC 2.7.8.-
2. Transport: PS(18:4(6Z,9Z,12Z,15Z)/20:3(8Z,11Z,14Z)) [Endoplasmic Reticulum Membrane] => PS(18:4(6Z,9Z,12Z,15Z)/20:3(8Z,11Z,14Z)) [Mitochondrial Inner Membrane]
3. PS(18:4(6Z,9Z,12Z,15Z)/20:3(8Z,11Z,14Z)) => PE(18:4(6Z,9Z,12Z,15Z)/20:3(8Z,11Z,14Z)) + Carbon dioxide; catalyst: Phosphatidylserine decarboxylase proenzyme, mitochondrial (Pisd)
4. Transport: PE(18:4(6Z,9Z,12Z,15Z)/20:3(8Z,11Z,14Z)) [Endoplasmic Reticulum Membrane] => PE(18:4(6Z,9Z,12Z,15Z)/20:3(8Z,11Z,14Z)) [Mitochondrial Inner Membrane]
5. Ethanolamine + Adenosine triphosphate => Adenosine diphosphate + Hydrogen Ion + O-Phosphoethanolamine; catalyst: Choline/ethanolamine kinase (Chka); EC 2.7.1.82
6. Cytidine triphosphate + O-Phosphoethanolamine => CDP-Ethanolamine + Pyrophosphate; catalyst: Ethanolamine-phosphate cytidylyltransferase (Pcyt2); EC 2.7.7.14
7. CDP-Ethanolamine + DG(18:4(6Z,9Z,12Z,15Z)/20:3(8Z,11Z,14Z)/0:0) => Cytidine monophosphate + PE(18:4(6Z,9Z,12Z,15Z)/20:3(8Z,11Z,14Z)); catalyst: Cholinephosphotransferase 1 (Chpt1)

Linked pathways:
Phosphatidylcholine Biosynthesis via PC(18:4(6Z,9Z,12Z,15Z)/20:3(8Z,11Z,14Z))

Proteins:
Phosphatidylserine decarboxylase proenzyme, mitochondrial (Pisd, D3ZAW2); Phosphatidylserine synthase 1 (Ptdss1, Q5PQL5); Ethanolamine-phosphate cytidylyltransferase (Pcyt2, O88637); Choline kinase alpha (Chka, Q01134); Cholinephosphotransferase 1 (Chpt1, Q66H21)

Metabolites:
Adenosine diphosphate; Adenosine triphosphate; CDP-Ethanolamine; Carbon dioxide; Choline; Cytidine monophosphate; Cytidine triphosphate; DG(18:4(6Z,9Z,12Z,15Z)/20:3(8Z,11Z,14Z)/0:0); Ethanolamine; Hydrogen Ion; L-Serine; O-Phosphoethanolamine; PC(18:4(6Z,9Z,12Z,15Z)/20:3(8Z,11Z,14Z)); PE(18:4(6Z,9Z,12Z,15Z)/20:3(8Z,11Z,14Z)); PS(18:4(6Z,9Z,12Z,15Z)/20:3(8Z,11Z,14Z)); Pyrophosphate

References:
PMID 15057822, PMID 15632090, PMID 22673903, PMID 15489334, PMID 6862014, PMID 2618245